Vitamin B6 Metabolism in Aspergillus oryzae
Subsystem of all_models_refined (auz107/DS_Lab), a genome-scale metabolic model of Aspergillus oryzae. It holds 12 reactions and 4 genes.

- D-ribulose 5-phosphate_C5H11O8P + D-glyceraldehyde 3-phosphate_C3H7O6P => pyridoxal 5'-phosphate_C8H10NO6P + phosphate_H3O4P. Pyridoxal 5-phosphate synthase, encoded by AO090701000725.
- ATP_C10H16N5O13P3 + pyridoxamine_C8H12N2O2 => ADP_C10H15N5O10P2 + pyridoxamine 5'-phosphate_C8H13N2O5P. Pyridoxal kinase, encoded by AO090005000781.
- H2O_H2O + oxygen + pyridoxamine 5'-phosphate_C8H13N2O5P => hydrogen peroxide_H2O2 + NH3_H3N + pyridoxal 5'-phosphate_C8H10NO6P. Pyridoxamine phosphate oxidase, encoded by AO090010000473.
- oxygen + pyridoxine_C8H11NO3 <=> hydrogen peroxide_H2O2 + pyridoxal_C8H9NO3. Pyridoxamine phosphate oxidase, encoded by AO090010000473.
- H2O_H2O + oxygen + pyridoxal_C8H9NO3 <=> hydrogen peroxide_H2O2 + pyridoxine_C8H11NO3. Pyridoxamine phosphate oxidase, encoded by AO090020000331.
- H2O_H2O + oxygen + pyridoxamine_C8H12N2O2 <=> hydrogen peroxide_H2O2 + NH3_H3N + pyridoxal_C8H9NO3. Pyridoxamine phosphate oxidase, encoded by AO090010000473.
- H2O_H2O + NH3_H3N + oxygen + pyridoxal_C8H9NO3 <=> hydrogen peroxide_H2O2 + pyridoxamine_C8H12N2O2. Pyridoxamine phosphate oxidase, encoded by AO090020000331.
- ATP_C10H16N5O13P3 + pyridoxal_C8H9NO3 => ADP_C10H15N5O10P2 + pyridoxal 5'-phosphate_C8H10NO6P. Pyridoxal kinase, encoded by AO090005000781.
- ATP_C10H16N5O13P3 + pyridoxine_C8H11NO3 => ADP_C10H15N5O10P2 + pyridoxine 5'-phosphate_C8H12NO6P. Pyridoxal kinase, encoded by AO090005000781.
- H2O_H2O + oxygen + pyridoxine 5'-phosphate_C8H12NO6P => hydrogen peroxide_H2O2 + pyridoxal 5'-phosphate_C8H10NO6P. Pyridoxamine phosphate oxidase, encoded by AO090010000473.
- H2O_H2O + oxygen + pyridoxine 5'-phosphate_C8H12NO6P => hydrogen peroxide_H2O2 + pyridoxal 5'-phosphate_C8H10NO6P. Pyridoxamine phosphate oxidase, encoded by AO090020000331.
- H2O_H2O + oxygen + pyridoxamine 5'-phosphate_C8H13N2O5P => hydrogen peroxide_H2O2 + NH3_H3N + pyridoxal 5'-phosphate_C8H10NO6P. Pyridoxamine phosphate oxidase, encoded by AO090020000331.